MegaModel for ASV00004 from 2 GCFs (ModelSEED/ProjectNotebooks): Threonine and Lysine Metabolism
Organism: an organism or community that the file does not name
5 reactions and 5 genes.
The model file names no subsystems; reactions are grouped by the subsystem or pathway that their identifiers have in BiGG, VMH, KEGG or MetaCyc, so a group may be only a fragment of its pathway.

- meso-2,6-Diaminoheptanedioate + H+ -> L-lysine + CO2 in the cytosol. diaminopimelate decarboxylase (EC 4.1.1.20), encoded by 930942.3.1821_21.peg.
- L-homoserine + NADP+ <-> L-Aspartate 4-semialdehyde + H+ + NADPH in the cytosol. homoserine dehydrogenase (NADPH) (EC 1.1.1.3), encoded by 930942.3.1610.peg.
- L-Aspartate 4-semialdehyde + NADP+ + phosphate <-> 4-Phospho-L-aspartate + H+ + NADPH in the cytosol. aspartate-semialdehyde dehydrogenase (EC 1.2.1.11), encoded by 930942.3.907_2.peg.
- ATP + L-homoserine -> O-phosphonato-L-homoserine(2-) + ADP + H+ in the cytosol. homoserine kinase (EC 2.7.1.39), encoded by 930942.3.1611_6.peg.
- H2O + O-phosphonato-L-homoserine(2-) -> phosphate + L-threonine in the cytosol. Threonine Synthase (EC 4.2.3.1), encoded by 930942.3.1609.peg.

Genes: 930942.3.907_2.peg, 930942.3.1821_21.peg, 930942.3.1610.peg, 930942.3.1611_6.peg, 930942.3.1609.peg